Lactobacillus sakei strain RI-403 (Tjmoutinho/Lactobacillus): D-Glutamine and D-glutamate metabolism
Organism: Latilactobacillus sakei
3 reactions and 2 genes.
The model file names no subsystems; reactions are grouped by the subsystem or pathway that their identifiers have in BiGG, VMH, KEGG or MetaCyc, so a group may be only a fragment of its pathway.

1. glutamate racemase (rxn00193_c), EC 5.1.1.3
   L-Glutamate ⇌ D-Glutamate  (cytosol)
   Genes: 1599__SBML_DOT&SBML_DOT__peg_._1834

2. UDP-N-acetylmuramoyl-L-alanine:D-glutamate ligase(ADP-forming) (rxn02008_c), EC 6.3.2.9
   ATP + D-Glutamate + UDP-N-acetylmuramoyl-L-alanine → ADP + Phosphate + H+ + UDP-N-acetylmuramoyl-L-alanyl-D-glutamate  (cytosol)
   Genes: 1599__SBML_DOT&SBML_DOT__peg_._284

3. UDP-N-acetylmuramate:L-alanine ligase (ADP-forming) (rxn02286_c), EC 6.3.2.8
   ATP + L-Alanine + UDP-MurNAc → ADP + Phosphate + H+ + UDP-N-acetylmuramoyl-L-alanine  (cytosol)